Path2Models BMID000000142594: Synthesis and degradation of ketone bodies
Organism: Pseudomonas aeruginosa B136-33
4 reactions and 11 genes.
The model assigns no subsystems; reactions are grouped by the KEGG pathway of their KEGG reaction, so a group may be only a fragment of its pathway. Arrows are two-way because the pipeline did not curate directions.

1. (R)-3-Hydroxybutanoate:NAD+ oxidoreductase, EC 1.1.1.30
   (R)-3-hydroxybutanoate + NAD(+) ⇌ H(+) + NADH(2-) + acetoacetate  (intracellular)
   Genes: G655_15090
   KEGG R01361

2. (S)-3-hydroxy-3-methylglutaryl-CoA acetoacetate-lyase (acetyl-CoA-forming), EC 4.1.3.4
   acetoacetate + acetyl-CoA(4-) ⇌ (3S)-3-hydroxy-3-methylglutaryl-CoA(5-)  (intracellular)
   Genes: G655_15050
   KEGG R01360

3. succinyl-CoA:acetoacetate CoA-transferase, EC 2.8.3.5
   acetoacetate + succinyl-CoA(5-) ⇌ acetoacetyl-CoA(4-) + succinate(2-)  (intracellular)
   Genes: G655_15105 or G655_15110
   KEGG R00410

4. Acetyl-CoA:acetyl-CoA C-acetyltransferase, EC 2.3.1.16, 2.3.1.9
   CoA + acetoacetyl-CoA(4-) ⇌ 2 acetyl-CoA(4-)  (intracellular)
   Genes: G655_05055 or G655_06850 or G655_07445 or G655_12250 or G655_15100 or G655_16490 or G655_25210
   KEGG R00238

Genes: G655_05055, G655_06850, G655_07445, G655_12250, G655_15100, G655_16490, G655_25210, G655_15050, G655_15090, G655_15105, G655_15110